Pathway: Microbial metabolism in diverse environments - Paraburkholderia acidiphila (part 3 of 3)
KEGG pathway pacp01120
Organism: Paraburkholderia acidiphila (Prokaryotes > Bacteria > Betaproteobacteria > Paraburkholderia)
Projected from a reference pathway through KEGG orthologs, so not all of it need apply to this organism.

[Further reactions]
  L-Homoserine <=> O-Phospho-L-homoserine. ATP + L-Homoserine <=> ADP + O-Phospho-L-homoserine (R01771, EC 2.7.1.39). Catalysed by homoserine kinase type II: FAZ97_22035.
  O-Phospho-L-homoserine <=> L-Threonine. O-Phospho-L-homoserine + H2O <=> L-Threonine + Orthophosphate (R01466, EC 4.2.3.1). Catalysed by threonine synthase: FAZ97_07655.
  L-Threonine <=> Glycine. L-Threonine <=> Glycine + Acetaldehyde (R00751, EC 4.1.2.48). Catalysed by threonine aldolase: ltaE (FAZ97_24160).
  L-Homoserine <=> L-Aspartate 4-semialdehyde. L-Homoserine + NAD+ <=> L-Aspartate 4-semialdehyde + NADH + H+ (R01773, EC 1.1.1.3). Catalysed by homoserine dehydrogenase: FAZ97_07660.
  L-Homoserine <=> L-Aspartate 4-semialdehyde. L-Homoserine + NADP+ <=> L-Aspartate 4-semialdehyde + NADPH + H+ (R01775, EC 1.1.1.3). Catalysed by homoserine dehydrogenase: FAZ97_07660.
  L-Homoserine <=> O-Succinyl-L-homoserine. Succinyl-CoA + L-Homoserine <=> CoA + O-Succinyl-L-homoserine (R01777, EC 2.3.1.46). Catalysed by homoserine O-acetyltransferase/O-succinyltransferase: FAZ97_00285.
  (S)-Lactaldehyde <=> (S)-Lactate. (S)-Lactaldehyde + NAD+ + H2O <=> (S)-Lactate + NADH + H+ (R01446, EC 1.2.1.22). Catalysed by lactaldehyde dehydrogenase / glycolaldehyde dehydrogenase: aldA.
  (S)-Lactate <=> Pyruvate. (S)-Lactate + NAD+ <=> Pyruvate + NADH + H+ (R00703, EC 1.1.1.27). Catalysed by L-lactate dehydrogenase: FAZ97_16540.
  L-Rhamnofuranose <=> L-Rhamnono-1,4-lactone. L-Rhamnofuranose + NAD+ <=> L-Rhamnono-1,4-lactone + NADH + H+ (R03942, EC 1.1.1.173). Catalysed by L-rhamnose 1-dehydrogenase: FAZ97_21155.
  L-Rhamnonate <=> 2-Dehydro-3-deoxy-L-rhamnonate. L-Rhamnonate <=> 2-Dehydro-3-deoxy-L-rhamnonate + H2O (R03774, EC 4.2.1.90). Catalysed by L-rhamnonate dehydratase: rhmD (FAZ97_21160).
  2-Dehydro-3-deoxy-L-rhamnonate <=> 2,4-Diketo-3-deoxy-L-fuconate. 2-Dehydro-3-deoxy-L-rhamnonate + NAD+ <=> 2,4-Diketo-3-deoxy-L-fuconate + NADH + H+ (R11339, EC 1.1.1.401). Catalysed by 2-dehydro-3-deoxy-L-rhamnonate dehydrogenase (NAD+): FAZ97_21170, FAZ97_29965.
  epsilon-Caprolactone <=> 6-Hydroxyhexanoic acid. epsilon-Caprolactone + H2O <=> 6-Hydroxyhexanoic acid (R03751, EC 3.1.1.17). Catalysed by gluconolactonase: FAZ97_24475.
  N-Succinyl-LL-2,6-diaminoheptanedioate <=> LL-2,6-Diaminoheptanedioate. N-Succinyl-LL-2,6-diaminoheptanedioate + H2O <=> Succinate + LL-2,6-Diaminoheptanedioate (R02734, EC 3.5.1.18). Catalysed by succinyl-diaminopimelate desuccinylase: dapE (FAZ97_06240).
  LL-2,6-Diaminoheptanedioate <=> meso-2,6-Diaminoheptanedioate (R02735, EC 5.1.1.7). Catalysed by diaminopimelate epimerase: dapF (FAZ97_00365).
  meso-2,6-Diaminoheptanedioate <=> L-Lysine. meso-2,6-Diaminoheptanedioate <=> L-Lysine + CO2 (R00451, EC 4.1.1.20). Catalysed by diaminopimelate decarboxylase: lysA (FAZ97_12980).
  4-Hydroxy-3-methoxy-benzaldehyde <=> Vanillate. 4-Hydroxy-3-methoxy-benzaldehyde + NAD+ + H2O <=> Vanillate + NADH + H+ (R05699, EC 1.2.1.67). Catalysed by vanillin dehydrogenase: FAZ97_28990.
  Vanillate <=> 3,4-Dihydroxybenzoate. Vanillate + Oxygen + NADH + H+ <=> 3,4-Dihydroxybenzoate + NAD+ + H2O + Formaldehyde (R05274, EC 1.14.13.82). Catalysed by vanillate monooxygenase: FAZ97_28965; vanillate monooxygenase ferredoxin subunit: FAZ97_28970.
  L-Fuculose 1-phosphate <=> (S)-Lactaldehyde + Glycerone phosphate. L-Fuculose 1-phosphate <=> Glycerone phosphate + (S)-Lactaldehyde (R02262, EC 4.1.2.17). Catalysed by L-fuculose-phosphate aldolase: FAZ97_19690.
  2-Carboxy-2,5-dihydro-5-oxofuran-2-acetate <=> 3-Carboxy-cis,cis-muconate (R03307, EC 5.5.1.2). Catalysed by 3-carboxy-cis,cis-muconate cycloisomerase: FAZ97_17975.
  2-Carboxy-2,5-dihydro-5-oxofuran-2-acetate <=> 2-Oxo-2,3-dihydrofuran-5-acetate. 2-Carboxy-2,5-dihydro-5-oxofuran-2-acetate <=> 2-Oxo-2,3-dihydrofuran-5-acetate + CO2 (R03470, EC 4.1.1.44). Catalysed by 4-carboxymuconolactone decarboxylase: pcaC (FAZ97_17985), FAZ97_20190, FAZ97_26115, FAZ97_33110.
  3-Hydroxy-3-(4-methylpent-3-en-1-yl)glutaryl-CoA <=> 7-Methyl-3-oxo-6-octenoyl-CoA. 3-Hydroxy-3-(4-methylpent-3-en-1-yl)glutaryl-CoA <=> 7-Methyl-3-oxo-6-octenoyl-CoA + Acetate (R08090, EC 4.1.3.4). Catalysed by hydroxymethylglutaryl-CoA lyase: FAZ97_00925, FAZ97_17885, FAZ97_30525.
  7-Methyl-3-oxo-6-octenoyl-CoA <=> 5-Methylhex-4-enoyl-CoA + Acetyl-CoA. 7-Methyl-3-oxo-6-octenoyl-CoA + CoA <=> 5-Methylhex-4-enoyl-CoA + Acetyl-CoA (R08091, EC 2.3.1.16). Catalysed by acetyl-CoA acyltransferase: FAZ97_07135, FAZ97_12005, FAZ97_15645, FAZ97_33285.
  (2E)-5-Methylhexa-2,4-dienoyl-CoA <=> 3-Hydroxy-5-methylhex-4-enoyl-CoA. (2E)-5-Methylhexa-2,4-dienoyl-CoA + H2O <=> 3-Hydroxy-5-methylhex-4-enoyl-CoA (R08093, EC 4.2.1.17). Catalysed by enoyl-CoA hydratase: FAZ97_12470.
  5-Methyl-3-oxo-4-hexenoyl-CoA <=> 3-Methylcrotonyl-CoA. 5-Methyl-3-oxo-4-hexenoyl-CoA + CoA <=> 3-Methylcrotonyl-CoA + Acetyl-CoA (R08095, EC 2.3.1.16). Catalysed by acetyl-CoA acyltransferase: FAZ97_07135, FAZ97_12005, FAZ97_15645, FAZ97_33285.
  4-Hydroxyphenylglyoxylate <=> 4-Hydroxybenzaldehyde. 4-Hydroxyphenylglyoxylate <=> 4-Hydroxybenzaldehyde + CO2 (R02672, EC 4.1.1.7). Catalysed by benzoylformate decarboxylase: FAZ97_25050.
  2-Chloromaleylacetate <=> 2-Maleylacetate. 2-Chloromaleylacetate + NADH <=> 2-Maleylacetate + NAD+ + Cl- (R05355, EC 1.3.1.32). Catalysed by maleylacetate reductase: FAZ97_24905.
  2-Aminoethylphosphonate <=> Phosphonoacetaldehyde. 2-Aminoethylphosphonate + Pyruvate <=> Phosphonoacetaldehyde + L-Alanine (R04152, EC 2.6.1.37). Catalysed by 2-aminoethylphosphonate-pyruvate transaminase: FAZ97_07010, FAZ97_15200.
  O-Phospho-L-serine <=> 3-Phosphonooxypyruvate. O-Phospho-L-serine + 2-Oxoglutarate <=> 3-Phosphonooxypyruvate + L-Glutamate (R04173, EC 2.6.1.52). Catalysed by phosphoserine aminotransferase: serC (FAZ97_10270).
  2,3,4,5-Tetrahydrodipicolinate <=> (2S,4S)-4-Hydroxy-2,3,4,5-tetrahydrodipicolinate. 2,3,4,5-Tetrahydrodipicolinate + NAD+ + H2O <=> (2S,4S)-4-Hydroxy-2,3,4,5-tetrahydrodipicolinate + NADH + H+ (R04198, EC 1.17.1.8). Catalysed by 4-hydroxy-tetrahydrodipicolinate reductase: dapB (FAZ97_01930).
  2,3,4,5-Tetrahydrodipicolinate <=> (2S,4S)-4-Hydroxy-2,3,4,5-tetrahydrodipicolinate. 2,3,4,5-Tetrahydrodipicolinate + NADP+ + H2O <=> (2S,4S)-4-Hydroxy-2,3,4,5-tetrahydrodipicolinate + NADPH + H+ (R04199, EC 1.17.1.8). Catalysed by 4-hydroxy-tetrahydrodipicolinate reductase: dapB.
  3-Chloro-cis,cis-muconate <=> Protoanemonin. 3-Chloro-cis,cis-muconate <=> Protoanemonin + Hydrochloric acid + CO2 (R05390, EC 5.5.1.1). Catalysed by muconate cycloisomerase: FAZ97_31390.
  Protoanemonin <=> cis-Acetylacrylate. Protoanemonin + H2O <=> cis-Acetylacrylate (R05510, EC 3.1.1.45). Catalysed by carboxymethylenebutenolidase: FAZ97_00555, FAZ97_21980, FAZ97_23695, FAZ97_28170, FAZ97_28180, FAZ97_32050.
  2-Bromomaleylacetate <=> 2-Maleylacetate. 2-Bromomaleylacetate + NADH + H+ <=> 2-Maleylacetate + NAD+ + Bromide (R07781, EC 1.3.1.32). Catalysed by maleylacetate reductase: FAZ97_24905.
  2,3,4,5-Tetrahydrodipicolinate <=> N-Succinyl-2-L-amino-6-oxoheptanedioate. Succinyl-CoA + 2,3,4,5-Tetrahydrodipicolinate + H2O <=> CoA + N-Succinyl-2-L-amino-6-oxoheptanedioate (R04365, EC 2.3.1.117). Catalysed by 2,3,4,5-tetrahydropyridine-2,6-dicarboxylate N-succinyltransferase: dapD (FAZ97_06250).
  N-Succinyl-LL-2,6-diaminoheptanedioate <=> N-Succinyl-2-L-amino-6-oxoheptanedioate. N-Succinyl-LL-2,6-diaminoheptanedioate + 2-Oxoglutarate <=> N-Succinyl-2-L-amino-6-oxoheptanedioate + L-Glutamate (R04475, EC 2.6.1.17). Catalysed by acetylornithine/N-succinyldiaminopimelate aminotransferase: FAZ97_10920; N-succinyldiaminopimelate aminotransferase: FAZ97_06255.
  4-Carboxy-4-hydroxy-2-oxoadipate <=> (1E,3E)-4-Hydroxybuta-1,3-diene-1,2,4-tricarboxylate. 4-Carboxy-4-hydroxy-2-oxoadipate <=> (1E)-4-Oxobut-1-ene-1,2,4-tricarboxylate + H2O (R04478, EC 4.2.1.83). Catalysed by 4-oxalmesaconate hydratase: FAZ97_26225, FAZ97_34645, FAZ97_35020.
  cis-4-Carboxymethylenebut-2-en-4-olide <=> 2-Maleylacetate. cis-4-Carboxymethylenebut-2-en-4-olide + H2O <=> 2-Maleylacetate (R03893, EC 3.1.1.45). Catalysed by carboxymethylenebutenolidase: FAZ97_00555, FAZ97_21980, FAZ97_23695, FAZ97_28170, FAZ97_28180, FAZ97_32050.
  1,2-Dichloroethane <=> 2-Chloroethanol. 1,2-Dichloroethane + H2O <=> 2-Chloroethanol + Hydrochloric acid (R05284, EC 3.8.1.5). Catalysed by haloalkane dehalogenase: FAZ97_31405.
  Chloroacetaldehyde <=> Chloroacetic acid. Chloroacetaldehyde + NAD+ + H2O <=> Chloroacetic acid + NADH + H+ (R05286, EC 1.2.1.3). Catalysed by aldehyde dehydrogenase (NAD+): FAZ97_03825, FAZ97_06575, FAZ97_09545, FAZ97_24735, FAZ97_24910, FAZ97_25175.
  Chloroacetic acid <=> Glycolate. Chloroacetic acid + H2O <=> Glycolate + Hydrochloric acid (R05287, EC 3.8.1.2, 3.8.1.3). Catalysed by 2-haloacid dehalogenase: FAZ97_06140, FAZ97_19315; haloacetate dehalogenase: FAZ97_00885, FAZ97_32935, FAZ97_34195.
  4-Methylmuconolactone <=> 3-Methyl-cis,cis-hexadienedioate (R05300, EC 5.5.1.1). Catalysed by muconate cycloisomerase: FAZ97_31390.
  trans-1,3-Dichloropropene <=> trans-3-Chloro-2-propene-1-ol. trans-1,3-Dichloropropene + H2O <=> trans-3-Chloro-2-propene-1-ol + Hydrochloric acid (R05367, EC 3.8.1.5). Catalysed by haloalkane dehalogenase: FAZ97_31405.
  trans-3-Chloro-2-propene-1-ol <=> trans-3-Chloroallyl aldehyde. trans-3-Chloro-2-propene-1-ol + NAD+ <=> trans-3-Chloroallyl aldehyde + NADH + H+ (R05233, EC 1.1.1.1). Catalysed by alcohol dehydrogenase: FAZ97_15260; S-(hydroxymethyl)glutathione dehydrogenase / alcohol dehydrogenase: FAZ97_15600, FAZ97_18245, FAZ97_30995; alcohol dehydrogenase, propanol-preferring: adhP, FAZ97_20100, FAZ97_20535.
  trans-3-Chloroallyl aldehyde <=> trans-3-Chloroacrylic acid. trans-3-Chloroallyl aldehyde + H2O <=> trans-3-Chloroacrylic acid + 2 H+ (R05237, EC 1.2.1.3). Catalysed by aldehyde dehydrogenase (NAD+): FAZ97_03825, FAZ97_06575, FAZ97_09545, FAZ97_24735, FAZ97_24910, FAZ97_25175.
  cis-1,3-Dichloropropene <=> cis-3-Chloro-2-propene-1-ol. cis-1,3-Dichloropropene + H2O <=> cis-3-Chloro-2-propene-1-ol + Hydrochloric acid (R05368, EC 3.8.1.5). Catalysed by haloalkane dehalogenase: FAZ97_31405.
  cis-3-Chloro-2-propene-1-ol <=> cis-3-Chloroallyl aldehyde. cis-3-Chloro-2-propene-1-ol + NAD+ <=> cis-3-Chloroallyl aldehyde + NADH + H+ (R05234, EC 1.1.1.1). Catalysed by alcohol dehydrogenase: FAZ97_15260; S-(hydroxymethyl)glutathione dehydrogenase / alcohol dehydrogenase: FAZ97_15600, FAZ97_18245, FAZ97_30995; alcohol dehydrogenase, propanol-preferring: adhP, FAZ97_20100, FAZ97_20535.
  cis-3-Chloroallyl aldehyde <=> cis-3-Chloroacrylic acid. cis-3-Chloroallyl aldehyde + H2O <=> cis-3-Chloroacrylic acid + 2 H+ (R05238, EC 1.2.1.3). Catalysed by aldehyde dehydrogenase (NAD+): FAZ97_03825, FAZ97_06575, FAZ97_09545, FAZ97_24735, FAZ97_24910, FAZ97_25175.
  4-Hydroxyphthalate <=> 3-Hydroxybenzoate. 4-Hydroxyphthalate <=> 3-Hydroxybenzoate + CO2 (R05375, EC 4.1.1.55). Catalysed by 4,5-dihydroxyphthalate decarboxylase: FAZ97_21795.
  1,3,4,6-Tetrachloro-1,4-cyclohexadiene <=> 2,4,5-Trichloro-2,5-cyclohexadiene-1-ol. 1,3,4,6-Tetrachloro-1,4-cyclohexadiene + H2O <=> 2,4,5-Trichloro-2,5-cyclohexadiene-1-ol + Hydrochloric acid (R05369, EC 3.8.1.5). Catalysed by haloalkane dehalogenase: FAZ97_31405.
  2,4,5-Trichloro-2,5-cyclohexadiene-1-ol <=> 2,5-Dichloro-2,5-cyclohexadiene-1,4-diol. 2,4,5-Trichloro-2,5-cyclohexadiene-1-ol + H2O <=> 2,5-Dichloro-2,5-cyclohexadiene-1,4-diol + Hydrochloric acid (R05370, EC 3.8.1.5). Catalysed by haloalkane dehalogenase: FAZ97_31405.
  2,4-Dichlorophenol <=> 3,5-Dichlorocatechol. 2,4-Dichlorophenol + Oxygen + NADPH + H+ <=> 3,5-Dichlorocatechol + NADP+ + H2O (R03997, EC 1.14.13.20). Catalysed by 2,4-dichlorophenol 6-monooxygenase: FAZ97_19160.
  Phenylacetaldehyde <=> Phenylacetic acid. Phenylacetaldehyde + NAD+ + H2O <=> Phenylacetic acid + NADH + H+ (R02536, EC 1.2.1.39). Catalysed by phenylacetaldehyde dehydrogenase: FAZ97_08950, FAZ97_18190.
  Benzoylacetyl-CoA <=> Benzoyl-CoA. Benzoylacetyl-CoA + CoA <=> Benzoyl-CoA + Acetyl-CoA (R05506, EC 2.3.1.16). Catalysed by acetyl-CoA acyltransferase: FAZ97_07135, FAZ97_12005, FAZ97_15645, FAZ97_33285.
  3-(2,3-Dihydroxyphenyl)propanoate <=> 2-Hydroxy-6-oxonona-2,4-diene-1,9-dioate. 3-(2,3-Dihydroxyphenyl)propanoate + Oxygen <=> 2-Hydroxy-6-oxonona-2,4-diene-1,9-dioate (R04376, EC 1.13.11.16). Catalysed by 2,3-dihydroxyphenylpropionate 1,2-dioxygenase: FAZ97_22995.
  3-(3-Hydroxyphenyl)propanoic acid <=> 3-(2,3-Dihydroxyphenyl)propanoate. 3-(3-Hydroxyphenyl)propanoic acid + Oxygen + NADH + H+ <=> 3-(2,3-Dihydroxyphenyl)propanoate + H2O + NAD+ (R06786, EC 1.14.13.127). Catalysed by 3-(3-hydroxy-phenyl)propionate hydroxylase: FAZ97_17625, FAZ97_18320, FAZ97_23000, FAZ97_23890, FAZ97_26545.
  Phenylpropanoate <=> cis-3-(Carboxy-ethyl)-3,5-cyclo-hexadiene-1,2-diol. Phenylpropanoate + Oxygen + NADH + H+ <=> cis-3-(Carboxy-ethyl)-3,5-cyclo-hexadiene-1,2-diol + NAD+ (R06782, EC 1.14.12.19). Catalysed by 3-phenylpropionate/trans-cinnamate dioxygenase ferredoxin reductase component: FAZ97_18195, FAZ97_20695, FAZ97_23035, FAZ97_27260, FAZ97_30440, FAZ97_32790; 3-phenylpropionate/trans-cinnamate dioxygenase subunit alpha: FAZ97_23015; 3-phenylpropionate/trans-cinnamate dioxygenase subunit beta: FAZ97_23020; 3-phenylpropionate/trans-cinnamate dioxygenase ferredoxin component: FAZ97_23025, FAZ97_29500, FAZ97_30430, FAZ97_30470, FAZ97_32850.
  cis-3-(Carboxy-ethyl)-3,5-cyclo-hexadiene-1,2-diol <=> 3-(2,3-Dihydroxyphenyl)propanoate. cis-3-(Carboxy-ethyl)-3,5-cyclo-hexadiene-1,2-diol + NAD+ <=> 3-(2,3-Dihydroxyphenyl)propanoate + NADH + H+ (R06784, EC 1.3.1.87). Catalysed by 2,3-dihydroxy-2,3-dihydrophenylpropionate dehydrogenase: hcaB.
  4-Chlorophenol <=> 4-Chlorocatechol. 4-Chlorophenol + Oxygen + NADPH + H+ <=> 4-Chlorocatechol + NADP+ + H2O (R05441, EC 1.14.13.20). Catalysed by 2,4-dichlorophenol 6-monooxygenase: FAZ97_19160.
  4-Chlorocatechol <=> 3-Chloro-cis,cis-muconate. 4-Chlorocatechol + Oxygen <=> 3-Chloro-cis,cis-muconate (R04258, EC 1.13.11.1). Catalysed by catechol 1,2-dioxygenase: catA.
  cis-2-Chloro-4-carboxymethylenebut-2-en-1,4-olide <=> 2-Chloromaleylacetate. cis-2-Chloro-4-carboxymethylenebut-2-en-1,4-olide + H2O <=> 2-Chloromaleylacetate (R05511, EC 3.1.1.45). Catalysed by carboxymethylenebutenolidase: FAZ97_00555, FAZ97_21980, FAZ97_23695, FAZ97_28170, FAZ97_28180, FAZ97_32050.
  trans-4-Carboxymethylenebut-2-en-4-olide <=> 2-Maleylacetate. trans-4-Carboxymethylenebut-2-en-4-olide + H2O <=> 2-Maleylacetate (R06838, EC 3.1.1.45). Catalysed by carboxymethylenebutenolidase: FAZ97_00555, FAZ97_21980, FAZ97_23695, FAZ97_28170, FAZ97_28180, FAZ97_32050.
  Urea-1-carboxylate <=> CO2. Urea-1-carboxylate + H2O <=> 2 CO2 + 2 Ammonia (R00005, EC 3.5.1.54). Catalysed by allophanate hydrolase: atzF (FAZ97_26985).
  Biuret <=> Urea-1-carboxylate. Biuret + H2O <=> Urea-1-carboxylate + Ammonia (R05563, EC 3.5.1.84). Catalysed by biuret amidohydrolase: FAZ97_26955, FAZ97_26965.
  Ferulate <=> Feruloyl-CoA. Ferulate + CoA + ATP <=> Feruloyl-CoA + Products of ATP breakdown (R05744, EC 6.2.1.34). Catalysed by trans-feruloyl-CoA synthase: FAZ97_09570, FAZ97_28985, FAZ97_33760.
  N-Cyclohexylformamide <=> Cyclohexyl isocyanide. N-Cyclohexylformamide <=> Cyclohexyl isocyanide + H2O (R05771, EC 4.2.1.103). Catalysed by cyclohexyl-isocyanide hydratase: FAZ97_16555, FAZ97_22925.
  2,5-Dichloro-carboxymethylenebut-2-en-4-olide <=> 2,5-Dichloro-4-oxohex-2-enedioate. 2,5-Dichloro-carboxymethylenebut-2-en-4-olide + H2O <=> 2,5-Dichloro-4-oxohex-2-enedioate (R06835, EC 3.1.1.45). Catalysed by carboxymethylenebutenolidase: FAZ97_00555, FAZ97_21980, FAZ97_23695, FAZ97_28170, FAZ97_28180, FAZ97_32050.
  2,5-Dichloro-4-oxohex-2-enedioate <=> 2-Chloro-3-oxoadipate. 2,5-Dichloro-4-oxohex-2-enedioate + 2 NADH + 2 H+ <=> 2-Chloro-3-oxoadipate + Hydrochloric acid + 2 NAD+ (R06848, EC 1.3.1.32). Catalysed by maleylacetate reductase: FAZ97_24905.
  4-Hydroxyphenacyl alcohol <=> 4-Hydroxybenzoate. 4-Hydroxyphenacyl alcohol + Oxygen <=> 4-Hydroxybenzoate + Formate (R01305, EC 1.13.11.41). Catalysed by 2,4'-dihydroxyacetophenone dioxygenase: FAZ97_29960, FAZ97_34225.
  1-Hydroxymethylnaphthalene <=> 1-Naphthaldehyde. 1-Hydroxymethylnaphthalene + NAD+ <=> 1-Naphthaldehyde + NADH + H+ (R06917, EC 1.1.1.1). Catalysed by alcohol dehydrogenase: FAZ97_15260; S-(hydroxymethyl)glutathione dehydrogenase / alcohol dehydrogenase: FAZ97_15600, FAZ97_18245, FAZ97_30995; alcohol dehydrogenase, propanol-preferring: adhP, FAZ97_20100, FAZ97_20535.
  (2-Naphthyl)methanol <=> 2-Naphthaldehyde. (2-Naphthyl)methanol + NAD+ <=> 2-Naphthaldehyde + NADH + H+ (R06927, EC 1.1.1.1). Catalysed by alcohol dehydrogenase: FAZ97_15260; S-(hydroxymethyl)glutathione dehydrogenase / alcohol dehydrogenase: FAZ97_15600, FAZ97_18245, FAZ97_30995; alcohol dehydrogenase, propanol-preferring: adhP, FAZ97_20100, FAZ97_20535.
  2-Phenylacetamide <=> Phenylacetic acid. 2-Phenylacetamide + H2O <=> Phenylacetic acid + Ammonia (R02540, EC 3.5.1.4). Catalysed by amidase: FAZ97_00550, FAZ97_15385, FAZ97_15460, FAZ97_18240, FAZ97_22430, FAZ97_25995, FAZ97_30035.
  Phenylacetonitrile <=> Phenylacetic acid. Phenylacetonitrile + 2 H2O <=> Phenylacetic acid + Ammonia (R07855, EC 3.5.5.1). Catalysed by nitrilase: FAZ97_24550.
  alpha-Oxo-benzeneacetic acid <=> Benzaldehyde. alpha-Oxo-benzeneacetic acid <=> Benzaldehyde + CO2 (R01764, EC 4.1.1.7). Catalysed by benzoylformate decarboxylase: FAZ97_25050.
  beta-1,2,3,4,5,6-Hexachlorocyclohexane <=> beta-2,3,4,5,6-Pentachlorocyclohexanol. beta-1,2,3,4,5,6-Hexachlorocyclohexane + H2O <=> beta-2,3,4,5,6-Pentachlorocyclohexanol + Hydrochloric acid (R07669, EC 3.8.1.5). Catalysed by haloalkane dehalogenase: FAZ97_31405.
  beta-2,3,4,5,6-Pentachlorocyclohexanol <=> beta-2,3,5,6-Tetrachloro-1,4-cyclohexanediol. beta-2,3,4,5,6-Pentachlorocyclohexanol + H2O <=> beta-2,3,5,6-Tetrachloro-1,4-cyclohexanediol + Hydrochloric acid (R07670, EC 3.8.1.5). Catalysed by haloalkane dehalogenase: FAZ97_31405.
  Benzonitrile <=> Benzoate. Benzonitrile + 2 H2O <=> Benzoate + Ammonia (R05591, EC 3.5.5.1). Catalysed by nitrilase: FAZ97_24550.
  Benzamide <=> Benzoate. Benzamide + H2O <=> Benzoate + Ammonia (R05590, EC 3.5.1.4). Catalysed by amidase: FAZ97_00550, FAZ97_15385, FAZ97_15460, FAZ97_18240, FAZ97_22430, FAZ97_25995, FAZ97_30035.
  Trinitrotoluene <=> 4-Hydroxylamino-2,6-dinitrotoluene. Trinitrotoluene + 2 NADPH + 2 H+ <=> 4-Hydroxylamino-2,6-dinitrotoluene + 2 NADP+ + H2O (R08014, EC 1.-.-.-). Catalysed by nitroreductase / dihydropteridine reductase: nfsB (FAZ97_32040); N-ethylmaleimide reductase: FAZ97_29790, FAZ97_30880, FAZ97_34260.
  Trinitrotoluene <=> 4-Hydroxylamino-2,6-dinitrotoluene. Trinitrotoluene + 2 NADH + 2 H+ <=> 4-Hydroxylamino-2,6-dinitrotoluene + 2 NAD+ + H2O (R08017, EC 1.-.-.-). Catalysed by nitroreductase / dihydropteridine reductase: nfsB; N-ethylmaleimide reductase: FAZ97_29790, FAZ97_30880, FAZ97_34260.
  Trinitrotoluene <=> 2-Hydroxylamino-4,6-dinitrotoluene. Trinitrotoluene + 2 NADH + 2 H+ <=> 2-Hydroxylamino-4,6-dinitrotoluene + 2 NAD+ + H2O (R08042, EC 1.-.-.-). Catalysed by nitroreductase / dihydropteridine reductase: nfsB; N-ethylmaleimide reductase: FAZ97_29790, FAZ97_30880, FAZ97_34260.
  2-Fluorobenzoate <=> 2-Fluorocyclohexadiene-cis,cis-1,2-diol-1-carboxylate. 2-Fluorobenzoate + NADH + H+ + Oxygen <=> 2-Fluorocyclohexadiene-cis,cis-1,2-diol-1-carboxylate + NAD+ (R08100, EC 1.14.12.10). Catalysed by benzoate/toluate 1,2-dioxygenase subunit alpha: FAZ97_31375; benzoate/toluate 1,2-dioxygenase subunit beta: benB; benzoate/toluate 1,2-dioxygenase reductase component: FAZ97_31365.
  2-Fluorobenzoate <=> 6-Fluorocyclohexadiene-cis,cis-1,2-diol-1-carboxylate. 2-Fluorobenzoate + NADH + H+ + Oxygen <=> 6-Fluorocyclohexadiene-cis,cis-1,2-diol-1-carboxylate + NAD+ (R08101, EC 1.14.12.10). Catalysed by benzoate/toluate 1,2-dioxygenase subunit alpha: FAZ97_31375; benzoate/toluate 1,2-dioxygenase subunit beta: benB; benzoate/toluate 1,2-dioxygenase reductase component: FAZ97_31365.
  3-Fluorocatechol <=> 2-Fluoro-cis,cis-muconate. 3-Fluorocatechol + Oxygen <=> 2-Fluoro-cis,cis-muconate (R08114, EC 1.13.11.1). Catalysed by catechol 1,2-dioxygenase: catA.
  5-Fluoromuconolactone <=> 2-Maleylacetate. 5-Fluoromuconolactone + H2O <=> 2-Maleylacetate + Hydrofluoric acid (R08120, EC 3.1.1.45). Catalysed by carboxymethylenebutenolidase: FAZ97_00555, FAZ97_21980, FAZ97_23695, FAZ97_28170, FAZ97_28180, FAZ97_32050.
  4-Fluorocatechol <=> 3-Fluoro-cis,cis-muconate. 4-Fluorocatechol + Oxygen <=> 3-Fluoro-cis,cis-muconate (R08115, EC 1.13.11.1). Catalysed by catechol 1,2-dioxygenase: catA.
  3-Fluoro-cis,cis-muconate <=> 4-Fluoromuconolactone (R08116, EC 5.5.1.1). Catalysed by muconate cycloisomerase: FAZ97_31390.
  4-Fluoromuconolactone <=> 2-Maleylacetate. 4-Fluoromuconolactone + H2O <=> 2-Maleylacetate + Hydrofluoric acid (R08121, EC 3.1.1.45). Catalysed by carboxymethylenebutenolidase: FAZ97_00555, FAZ97_21980, FAZ97_23695, FAZ97_28170, FAZ97_28180, FAZ97_32050.
  3-Fluorobenzoate <=> 3-Fluorocyclohexadiene-cis,cis-1,2-diol-1-carboxylate. 3-Fluorobenzoate + NADH + Oxygen + H+ <=> 3-Fluorocyclohexadiene-cis,cis-1,2-diol-1-carboxylate + NAD+ (R08108, EC 1.14.12.10). Catalysed by benzoate/toluate 1,2-dioxygenase subunit alpha: FAZ97_31375; benzoate/toluate 1,2-dioxygenase subunit beta: benB; benzoate/toluate 1,2-dioxygenase reductase component: FAZ97_31365.
  3-Fluorocyclohexadiene-cis,cis-1,2-diol-1-carboxylate <=> 3-Fluorocatechol. 3-Fluorocyclohexadiene-cis,cis-1,2-diol-1-carboxylate + NAD+ <=> 3-Fluorocatechol + NADH + CO2 + H+ (R08111, EC 1.3.1.25). Catalysed by dihydroxycyclohexadiene carboxylate dehydrogenase: FAZ97_31360.
  3-Fluorobenzoate <=> 5-Fluorocyclohexadiene-cis,cis-1,2-diol-1-carboxylate. 3-Fluorobenzoate + NADH + H+ + Oxygen <=> 5-Fluorocyclohexadiene-cis,cis-1,2-diol-1-carboxylate + NAD+ (R08109, EC 1.14.12.10). Catalysed by benzoate/toluate 1,2-dioxygenase subunit alpha: FAZ97_31375; benzoate/toluate 1,2-dioxygenase subunit beta: benB; benzoate/toluate 1,2-dioxygenase reductase component: FAZ97_31365.
  5-Fluorocyclohexadiene-cis,cis-1,2-diol-1-carboxylate <=> 4-Fluorocatechol. 5-Fluorocyclohexadiene-cis,cis-1,2-diol-1-carboxylate + NAD+ <=> 4-Fluorocatechol + NADH + CO2 + H+ (R08112, EC 1.3.1.25). Catalysed by dihydroxycyclohexadiene carboxylate dehydrogenase: FAZ97_31360.
  4-Fluorobenzoate <=> 4-Fluorocyclohexadiene-cis,cis-1,2-diol-1-carboxylate. 4-Fluorobenzoate + NADH + H+ + Oxygen <=> 4-Fluorocyclohexadiene-cis,cis-1,2-diol-1-carboxylate + NAD+ (R08110, EC 1.14.12.10). Catalysed by benzoate/toluate 1,2-dioxygenase subunit alpha: FAZ97_31375; benzoate/toluate 1,2-dioxygenase subunit beta: benB; benzoate/toluate 1,2-dioxygenase reductase component: FAZ97_31365.
  4-Fluorocyclohexadiene-cis,cis-1,2-diol-1-carboxylate <=> 4-Fluorocatechol. 4-Fluorocyclohexadiene-cis,cis-1,2-diol-1-carboxylate + NAD+ <=> 4-Fluorocatechol + NADH + CO2 + H+ (R08113, EC 1.3.1.25). Catalysed by dihydroxycyclohexadiene carboxylate dehydrogenase: FAZ97_31360.
  L-Fucose <=> L-Fucono-1,5-lactone. L-Fucose + NAD+ <=> L-Fucono-1,5-lactone + NADH + H+ (R08926, EC 1.1.1.122). Catalysed by D-threo-aldose 1-dehydrogenase: FAZ97_22545, FAZ97_29940.
  L-Fucono-1,5-lactone <=> L-Fuconate. L-Fucono-1,5-lactone + H2O <=> L-Fuconate (R10689, EC 3.1.1.120). Catalysed by L-fucono-1,5-lactonase: FAZ97_22540.
  L-Fuconate <=> 2-Dehydro-3-deoxy-L-fuconate. L-Fuconate <=> 2-Dehydro-3-deoxy-L-fuconate + H2O (R03688, EC 4.2.1.68). Catalysed by L-fuconate dehydratase: FAZ97_19065.
  2-Dehydro-3-deoxy-L-fuconate <=> 2,4-Diketo-3-deoxy-L-fuconate. 2-Dehydro-3-deoxy-L-fuconate + NAD+ <=> 2,4-Diketo-3-deoxy-L-fuconate + NADH + H+ (R10690, EC 1.1.1.434). Catalysed by 2-dehydro-3-deoxy-L-fuconate 4-dehydrogenase: FAZ97_22535.
  Tetrachlorocatechol <=> Tetrachloro-cis,cis-muconate. Tetrachlorocatechol + Oxygen <=> Tetrachloro-cis,cis-muconate (R09134, EC 1.13.11.1). Catalysed by catechol 1,2-dioxygenase: catA.
  2,3,5-Trichlorodienelactone <=> 2,3,5-Trichloromaleylacetate. 2,3,5-Trichlorodienelactone + H2O <=> 2,3,5-Trichloromaleylacetate (R09136, EC 3.1.1.45). Catalysed by carboxymethylenebutenolidase: FAZ97_00555, FAZ97_21980, FAZ97_23695, FAZ97_28170, FAZ97_28180, FAZ97_32050.
  2,3,5-Trichloromaleylacetate <=> 2,4-Dichloro-3-oxoadipate. 2,3,5-Trichloromaleylacetate + 2 NADH + 2 H+ <=> 2,4-Dichloro-3-oxoadipate + 2 NAD+ + Hydrochloric acid (R09137, EC 1.3.1.32). Catalysed by maleylacetate reductase: FAZ97_24905.
  2,3,5-Trichloromaleylacetate <=> 2,4-Dichloro-3-oxoadipate. 2,3,5-Trichloromaleylacetate + 2 NADPH + 2 H+ <=> 2,4-Dichloro-3-oxoadipate + 2 NADP+ + Hydrochloric acid (R09138, EC 1.3.1.32). Catalysed by maleylacetate reductase: FAZ97_24905.
  3-Chloro-2-methyldienelactone <=> 3-Chloro-2-methylmaleylacetate. 3-Chloro-2-methyldienelactone + H2O <=> 3-Chloro-2-methylmaleylacetate (R09220, EC 3.1.1.45). Catalysed by carboxymethylenebutenolidase: FAZ97_00555, FAZ97_21980, FAZ97_23695, FAZ97_28170, FAZ97_28180, FAZ97_32050.
  2-Chloro-5-methyl-cis-dienelactone <=> 2-Chloro-5-methylmaleylacetate. 2-Chloro-5-methyl-cis-dienelactone + H2O <=> 2-Chloro-5-methylmaleylacetate (R09222, EC 3.1.1.45). Catalysed by carboxymethylenebutenolidase: FAZ97_00555, FAZ97_21980, FAZ97_23695, FAZ97_28170, FAZ97_28180, FAZ97_32050.
  2-Chloro-5-methylmaleylacetate <=> 5-Methylmaleylacetate. 2-Chloro-5-methylmaleylacetate + NADH + H+ <=> 5-Methylmaleylacetate + NAD+ + Hydrochloric acid (R09223, EC 1.3.1.32). Catalysed by maleylacetate reductase: FAZ97_24905.
  5-Methylmaleylacetate <=> 2-Methyl-3-oxoadipate. 5-Methylmaleylacetate + NADH + H+ <=> 2-Methyl-3-oxoadipate + NAD+ (R09224, EC 1.3.1.32). Catalysed by maleylacetate reductase: FAZ97_24905.
  Gallate <=> (1E)-4-Oxobut-1-ene-1,2,4-tricarboxylate. Gallate + Oxygen <=> (1E)-4-Oxobut-1-ene-1,2,4-tricarboxylate (R09565, EC 1.13.11.57). Catalysed by gallate dioxygenase: FAZ97_23230.
  Ethanol <=> Acetaldehyde. Ethanol + Ubiquinone <=> Acetaldehyde + Ubiquinol (R09479, EC 1.1.5.5). Catalysed by alcohol dehydrogenase (quinone), cytochrome c subunit: FAZ97_16870, FAZ97_25705, FAZ97_32525.
  1D-chiro-Inositol <=> 1-Keto-D-chiro-inositol. 1D-chiro-Inositol + NAD+ <=> 1-Keto-D-chiro-inositol + NADH + H+ (R09951, EC 1.1.1.369). Catalysed by myo-inositol 2-dehydrogenase / D-chiro-inositol 1-dehydrogenase: iolG, FAZ97_05030, FAZ97_32915.
  1-Keto-D-chiro-inositol <=> 2,4,6/3,5-Pentahydroxycyclohexanone (R09952, EC 5.3.99.11). Catalysed by 2-keto-myo-inositol isomerase: FAZ97_27275.
  scyllo-Inositol <=> 2,4,6/3,5-Pentahydroxycyclohexanone. scyllo-Inositol + NADP+ <=> 2,4,6/3,5-Pentahydroxycyclohexanone + NADPH + H+ (R09954, EC 1.1.1.-). Catalysed by scyllo-inositol 2-dehydrogenase (NADP+): FAZ97_08010.
  Methanesulfonic acid <=> Sulfite. Methanesulfonic acid + Reduced FMN + Oxygen <=> FMN + Sulfite + H2O + Formaldehyde (R10206, EC 1.14.14.34, 1.14.14.5). Catalysed by FMN reductase: FAZ97_14820; alkanesulfonate monooxygenase: ssuD (FAZ97_07940), ssuD (FAZ97_31425).
  L-Rhamnose <=> L-Rhamnono-1,4-lactone. L-Rhamnose + NADP+ <=> L-Rhamnono-1,4-lactone + NADPH + H+ (R10788, EC 1.1.1.377, 1.1.1.378). Catalysed by L-rhamnose 1-dehydrogenase: FAZ97_21155.
  L-Rhamnose <=> L-Rhamnono-1,4-lactone. L-Rhamnose + NAD+ <=> L-Rhamnono-1,4-lactone + NADH + H+ (R10995, EC 1.1.1.378). Catalysed by L-rhamnose 1-dehydrogenase: FAZ97_21155.
  2,4-Dimethylphenol <=> 4-Hydroxy-3-methylbenzaldehyde. 2,4-Dimethylphenol + 4 Oxidized azurin + H2O <=> 4-Hydroxy-3-methylbenzaldehyde + 4 Reduced azurin + 4 H+ (R11194, EC 1.17.9.1). Catalysed by 4-cresol dehydrogenase (hydroxylating) flavoprotein subunit: FAZ97_08150.
  3,24-Dioxocholest-4-en-26-oyl-CoA <=> 3-Oxochol-4-en-24-oyl-CoA. 3,24-Dioxocholest-4-en-26-oyl-CoA + CoA <=> 3-Oxochol-4-en-24-oyl-CoA + Propanoyl-CoA (R13467, EC 2.3.1.16). Catalysed by acetyl-CoA acyltransferase: FAZ97_07135, FAZ97_12005, FAZ97_15645, FAZ97_33285.
  3,22-Dioxochol-4-en-24-oyl-CoA <=> 3-Oxopregnene-20-carboxyl-CoA. 3,22-Dioxochol-4-en-24-oyl-CoA + CoA <=> 3-Oxopregnene-20-carboxyl-CoA + Acetyl-CoA (R13471, EC 2.3.1.16). Catalysed by acetyl-CoA acyltransferase: FAZ97_07135, FAZ97_12005, FAZ97_15645, FAZ97_33285.
  (2E)-3-[(3aS,4S,5R,7aS)-5-Hydroxy-7a-methyl-1-oxooctahydro-1H-inden-4-yl]prop-2-enoyl-CoA <=> 3-[(3aS,4S,5R,7aS)-5-Hydroxy-7a-methyl-1-oxooctahydro-1H-inden-4-yl]-3-hydroxypropanoyl-CoA. (2E)-3-[(3aS,4S,5R,7aS)-5-Hydroxy-7a-methyl-1-oxooctahydro-1H-inden-4-yl]prop-2-enoyl-CoA + H2O <=> 3-[(3aS,4S,5R,7aS)-5-Hydroxy-7a-methyl-1-oxooctahydro-1H-inden-4-yl]-3-hydroxypropanoyl-CoA (R13477, EC 4.2.1.-). Catalysed by enoyl-CoA hydratase: FAZ97_26700.
  3-[(3aS,4S,5R,7aS)-5-Hydroxy-7a-methyl-1-oxooctahydro-1H-inden-4-yl]-3-oxopropanoyl-CoA <=> (3aS,4S,5R,7aS)-5-Hydroxy-7a-methyl-1-oxooctahydro-1H-indene-4-carboxyl-CoA + Acetyl-CoA. 3-[(3aS,4S,5R,7aS)-5-Hydroxy-7a-methyl-1-oxooctahydro-1H-inden-4-yl]-3-oxopropanoyl-CoA + CoA <=> (3aS,4S,5R,7aS)-5-Hydroxy-7a-methyl-1-oxooctahydro-1H-indene-4-carboxyl-CoA + Acetyl-CoA (R13479, EC 2.3.1.16). Catalysed by acetyl-CoA acyltransferase: FAZ97_07135, FAZ97_12005, FAZ97_15645, FAZ97_33285.
  9-Carboxy-6-methyl-3,7-dioxononanoyl-CoA <=> 7-Carboxy-4-methyl-5-oxoheptanoyl-CoA. 9-Carboxy-6-methyl-3,7-dioxononanoyl-CoA + CoA <=> 7-Carboxy-4-methyl-5-oxoheptanoyl-CoA + Acetyl-CoA (R13483, EC 2.3.1.16). Catalysed by acetyl-CoA acyltransferase: FAZ97_07135, FAZ97_12005, FAZ97_15645, FAZ97_33285.

[Other genes on the map]
  FAZ97_06955: CoA transferase [K01796; EC 5.1.99.4]
  FAZ97_26715: CoA transferase [K01796; EC 5.1.99.4]
  FAZ97_33305: CoA transferase [K01796; EC 5.1.99.4]
  kduI (FAZ97_20610): 5-dehydro-4-deoxy-D-glucuronate isomerase [K01815; EC 5.3.1.17]
  FAZ97_24730: ribose ABC transporter [K02431; EC 5.1.3.29]
  fdx (FAZ97_05690): ISC system 2Fe-2S type ferredoxin [K04755]
  FAZ97_18205: 2Fe-2S iron-sulfur cluster binding domain-containing protein [K04755]
  FAZ97_28995: p-hydroxycinnamoyl CoA hydratase/lyase [K18383; EC 4.1.2.61]

[Modules complete in this genome]
  Pentose phosphate pathway (Pentose phosphate cycle) (M00004)
  Pentose phosphate pathway, oxidative phase, glucose-6P => ribulose-5P (M00006)
  Pentose phosphate pathway, non-oxidative phase, fructose-6P => ribose-5P (M00007)
  Entner-Doudoroff pathway, glucose-6P => glyceraldehyde-3P + pyruvate (M00008)
  Assimilatory sulfate reduction, sulfate => H2S (M00176)
  Homoprotocatechuate degradation, homoprotocatechuate => 2-oxohept-3-enedioate (M00533)
  Trans-cinnamate degradation, trans-cinnamate => acetyl-CoA (M00545)
  Dissimilatory nitrate reduction, nitrate => ammonia (M00530)
  Benzoate degradation, benzoate => catechol / methylbenzoate => methylcatechol (M00551)
  Anthranilate degradation, anthranilate => catechol (M00637)
  Catechol ortho-cleavage, catechol => 3-oxoadipate (M00568)
  Phosphate acetyltransferase-acetate kinase pathway, acetyl-CoA => acetate (M00579)
  CAM (Crassulacean acid metabolism), dark (M00168)
  Methylcitrate cycle (M00982)
